reduced_model (LewisLabUCSD/iCHO3K): PYRIMIDINE SYNTHESIS
Organism: an organism or community that the file does not name
11 reactions and 10 genes.

- H2O + ATP(4-) + L-glutamine + UTP -> 2 proton + ADP(3-) + hydrogenphosphate + L-glutamate(1-) + CTP in the cytosol. CTP synthase (glutamine) (EC 6.3.4.2), encoded by (100758964) or (100689101).
- Deoxyuridine + dGTP -> proton + dGDP + dUMP in the mitochondrion. RE1530, encoded by 100766785.
- ATP(4-) + Uridine -> proton + ADP(3-) + UMP(2-) in the cytosol. uridine kinase (ATP:Uridine) (EC 2.7.1.213, 2.7.1.48), encoded by (100754740) or (100760992).
- H2O + 2 ATP(4-) + Bicarbonate + L-glutamine -> 2 proton + 2 ADP(3-) + hydrogenphosphate + L-glutamate(1-) + Carbamoyl phosphate in the cytosol. carbamoyl-phosphate synthase (glutamine-hydrolysing) (EC 6.3.5.5), encoded by 100689232.
- L-aspartate(1-) + Carbamoyl phosphate <-> proton + hydrogenphosphate + N-Carbamoyl-L-aspartate in the cytosol. aspartate carbamoyltransferase (reversible), encoded by 100689232.
- H2O + (S)-dihydroorotate; (S)-4,5-dihydroorotate <-> proton + N-Carbamoyl-L-aspartate in the cytosol. dihydroorotase (EC 3.5.2.3), encoded by 100689232.
- ubiquinone-10 [mitochondrion] + (S)-dihydroorotate; (S)-4,5-dihydroorotate [cytosol] -> Ubiquinol-10 [mitochondrion] + Orotate [cytosol]. dihydoorotic acid dehydrogenase (quinone10), encoded by 100756632.
- Diphosphate(3-) + Orotidine 5'-phosphate <-> 5-Phospho-alpha-D-ribose 1-diphosphate + Orotate in the cytosol. orotate phosphoribosyltransferase (EC 2.4.2.10), encoded by 100756786.
- proton + Orotidine 5'-phosphate -> CO2 + UMP(2-) in the cytosol. orotidine-5'-phosphate decarboxylase (EC 4.1.1.23), encoded by 100756786.
- dATP + dTMP <-> dTDP + dADP in the nucleus. RE0452, no gene assigned.
- dTDP + dATP <-> dADP + dTTP in the nucleus. RE0453, encoded by (100765627) or (100765914).